Citrate cycle (TCA cycle) - Rhodopseudomonas palustris TIE-1
KEGG pathway rpt00020
Organism: Rhodopseudomonas palustris TIE-1 (Prokaryotes > Bacteria > Alphaproteobacteria > Rhodopseudomonas)
Genes are placed on KEGG's reference pathway by orthology. The organism may not use every step.
Class: Metabolism > Carbohydrate metabolism

The citrate cycle (TCA cycle, Krebs cycle) is an important aerobic pathway for the final steps of the oxidation of carbohydrates and fatty acids. The cycle starts with acetyl-CoA, the activated form of acetate, derived from glycolysis and pyruvate oxidation for carbohydrates and from beta oxidation of fatty acids. The two-carbon acetyl group in acetyl-CoA is transferred to the four-carbon compound of oxaloacetate to form the six-carbon compound of citrate. In a series of reactions two carbons in citrate are oxidized to CO2 and the reaction pathway supplies NADH for use in the oxidative phosphorylation and other metabolic processes. The pathway also supplies important precursor metabolites including 2-oxoglutarate. At the end of the cycle the remaining four-carbon part is transformed back to oxaloacetate. According to the genome sequence data, many organisms seem to lack genes for the full cycle, but contain genes for specific segments.

## Citrate cycle (TCA cycle, Krebs cycle) (module M00009, complete in this genome)
1. Acetyl-CoA + Oxaloacetate <=> Citrate. Citrate + CoA <=> Acetyl-CoA + H2O + Oxaloacetate (R00351, EC 2.3.3.1, 2.3.3.5). Catalysed by citrate synthase: Rpal_3253; 2-methylcitrate synthase: Rpal_2647.
2. Citrate <=> Isocitrate. Citrate <=> cis-Aconitate + H2O (R01325, EC 4.2.1.3). Catalysed by aconitate hydratase A / 2-methylisocitrate dehydratase: Rpal_0199. Then: Isocitrate <=> cis-Aconitate + H2O (R01900, EC 4.2.1.3). Catalysed by aconitate hydratase A / 2-methylisocitrate dehydratase: Rpal_0199. Alternatively: Citrate <=> Isocitrate (R01324, EC 4.2.1.3). Catalysed by aconitate hydratase A / 2-methylisocitrate dehydratase: Rpal_0199.
3. Isocitrate => 2-Oxoglutarate. Isocitrate + NADP+ <=> Oxalosuccinate + NADPH + H+ (R01899, EC 1.1.1.42). Catalysed by isocitrate dehydrogenase: Rpal_4362. Then: Oxalosuccinate <=> 2-Oxoglutarate + CO2 (R00268, EC 1.1.1.42). Catalysed by isocitrate dehydrogenase: Rpal_4362. Alternatively: Isocitrate + NADP+ <=> 2-Oxoglutarate + CO2 + NADPH + H+ (R00267, EC 1.1.1.42). Catalysed by isocitrate dehydrogenase: Rpal_4362.
4. 2-Oxoglutarate + Enzyme N6-(lipoyl)lysine => [Dihydrolipoyllysine-residue succinyltransferase] S-succinyldihydrolipoyllysine. 2-Oxoglutarate + Thiamin diphosphate <=> 3-Carboxy-1-hydroxypropyl-ThPP + CO2 (R00621, EC 1.2.4.2). Catalysed by 2-oxoglutarate dehydrogenase E1 component: Rpal_0184. Then: 3-Carboxy-1-hydroxypropyl-ThPP + Enzyme N6-(lipoyl)lysine <=> [Dihydrolipoyllysine-residue succinyltransferase] S-succinyldihydrolipoyllysine + Thiamin diphosphate (R03316, EC 1.2.4.2). Catalysed by 2-oxoglutarate dehydrogenase E1 component: Rpal_0184. Alternatively: 2-Oxoglutarate + Enzyme N6-(lipoyl)lysine <=> [Dihydrolipoyllysine-residue succinyltransferase] S-succinyldihydrolipoyllysine + CO2 (R01700, EC 1.2.4.2). Catalysed by 2-oxoglutarate dehydrogenase E1 component: Rpal_0184.
5. [Dihydrolipoyllysine-residue succinyltransferase] S-succinyldihydrolipoyllysine <=> Succinyl-CoA + Enzyme N6-(dihydrolipoyl)lysine. Succinyl-CoA + Enzyme N6-(dihydrolipoyl)lysine <=> CoA + [Dihydrolipoyllysine-residue succinyltransferase] S-succinyldihydrolipoyllysine (R02570, EC 2.3.1.61). Catalysed by 2-oxoglutarate dehydrogenase E2 component (dihydrolipoamide succinyltransferase): Rpal_0183.
6. Enzyme N6-(dihydrolipoyl)lysine <=> Enzyme N6-(lipoyl)lysine. Enzyme N6-(dihydrolipoyl)lysine + NAD+ <=> Enzyme N6-(lipoyl)lysine + NADH + H+ (R07618, EC 1.8.1.4). Catalysed by dihydrolipoyl dehydrogenase: Rpal_0180, Rpal_3205.
* Alternative to steps 4-5: 2-Oxoglutarate <=> Succinyl-CoA. 2 Reduced ferredoxin + Succinyl-CoA + CO2 + 2 H+ <=> 2 Oxidized ferredoxin + 2-Oxoglutarate + CoA (R01197, EC 1.2.7.11, 1.2.7.3). Catalysed by 2-oxoglutarate/2-oxoacid ferredoxin oxidoreductase subunit alpha: Rpal_1419; 2-oxoglutarate/2-oxoacid ferredoxin oxidoreductase subunit beta: Rpal_1420; 2-oxoglutarate ferredoxin oxidoreductase subunit gamma: Rpal_1421.
7. Succinyl-CoA <=> Succinate. ATP + Succinate + CoA <=> ADP + Orthophosphate + Succinyl-CoA (R00405, EC 6.2.1.5). Catalysed by succinyl-CoA synthetase alpha subunit: Rpal_0185; succinyl-CoA synthetase beta subunit: Rpal_0186. Alternatively: Succinyl-CoA + Acetate <=> Acetyl-CoA + Succinate (R10343, EC 2.8.3.18). Catalysed by succinyl-CoA:acetate CoA-transferase: Rpal_0538.
8. Succinate <=> Fumarate. Quinone + Succinate <=> Hydroquinone + Fumarate (R02164, EC 1.3.5.1). Catalysed by succinate dehydrogenase flavoprotein subunit: Rpal_0216; succinate dehydrogenase iron-sulfur subunit: Rpal_0215; succinate dehydrogenase cytochrome b subunit: Rpal_0218; succinate dehydrogenase membrane anchor subunit: Rpal_0217.
9. Fumarate <=> (S)-Malate. (S)-Malate <=> Fumarate + H2O (R01082, EC 4.2.1.2). Catalysed by fumarate hydratase, class I: Rpal_4397; fumarate hydratase, class II: Rpal_1545, Rpal_4014.
10. (S)-Malate => Oxaloacetate. (S)-Malate + NAD+ <=> Oxaloacetate + NADH + H+ (R00342, EC 1.1.1.37). Catalysed by malate dehydrogenase: Rpal_0187. Alternatively: (S)-Malate + Quinone <=> Oxaloacetate + Hydroquinone (R00361, EC 1.1.5.4). Catalysed by malate dehydrogenase (quinone): Rpal_1548.

## Pyruvate oxidation, pyruvate => acetyl-CoA (module M00307, complete in this genome)
1. Pyruvate + Thiamin diphosphate => 2-(alpha-Hydroxyethyl)thiamine diphosphate. Pyruvate + Thiamin diphosphate <=> 2-(alpha-Hydroxyethyl)thiamine diphosphate + CO2 (R00014, EC 1.2.4.1). Catalysed by pyruvate dehydrogenase E1 component subunit alpha: Rpal_3209; pyruvate dehydrogenase E1 component subunit beta: Rpal_3208.
2. 2-(alpha-Hydroxyethyl)thiamine diphosphate + Enzyme N6-(lipoyl)lysine <=> [Dihydrolipoyllysine-residue acetyltransferase] S-acetyldihydrolipoyllysine + Thiamin diphosphate (R03270, EC 1.2.4.1). Catalysed by pyruvate dehydrogenase E1 component subunit alpha: Rpal_3209; pyruvate dehydrogenase E1 component subunit beta: Rpal_3208.
3. [Dihydrolipoyllysine-residue acetyltransferase] S-acetyldihydrolipoyllysine <=> Acetyl-CoA + Enzyme N6-(dihydrolipoyl)lysine. Acetyl-CoA + Enzyme N6-(dihydrolipoyl)lysine <=> CoA + [Dihydrolipoyllysine-residue acetyltransferase] S-acetyldihydrolipoyllysine (R02569, EC 2.3.1.12). Catalysed by pyruvate dehydrogenase E2 component (dihydrolipoyllysine-residue acetyltransferase): Rpal_3206.
* Alternative to steps 1-3: Pyruvate => Acetyl-CoA. Pyruvate + CoA + NAD+ <=> Acetyl-CoA + CO2 + NADH + H+ (R00209, EC 1.2.1.104). Catalysed by pyruvate dehydrogenase E1 component subunit alpha: Rpal_3209; pyruvate dehydrogenase E1 component subunit beta: Rpal_3208; dihydrolipoyl dehydrogenase: Rpal_0180, Rpal_3205; pyruvate dehydrogenase E2 component (dihydrolipoyllysine-residue acetyltransferase): Rpal_3206. Alternatively: 2 Reduced ferredoxin + Acetyl-CoA + CO2 + 2 H+ <=> 2 Oxidized ferredoxin + Pyruvate + CoA (R01196, EC 1.2.7.1, 1.2.7.11). Catalysed by 2-oxoglutarate/2-oxoacid ferredoxin oxidoreductase subunit alpha: Rpal_1419; 2-oxoglutarate/2-oxoacid ferredoxin oxidoreductase subunit beta: Rpal_1420; pyruvate-ferredoxin/flavodoxin oxidoreductase: Rpal_5202. Alternatively: Pyruvate + CoA + Oxidized flavodoxin <=> Acetyl-CoA + CO2 + Reduced flavodoxin (R10866, EC 1.2.8.1). Catalysed by pyruvate-ferredoxin/flavodoxin oxidoreductase: Rpal_5202.
4. Enzyme N6-(dihydrolipoyl)lysine <=> Enzyme N6-(lipoyl)lysine. Reaction R07618 (Rpal_0180, Rpal_3205), as in step 6 of module M00009.

## Further reactions
* Oxaloacetate => Phosphoenolpyruvate. ATP + Oxaloacetate <=> ADP + Phosphoenolpyruvate + CO2 (R00341, EC 4.1.1.49). Catalysed by phosphoenolpyruvate carboxykinase (ATP): Rpal_0363.

## Modules complete in this genome
* Citrate cycle, first carbon oxidation, oxaloacetate => 2-oxoglutarate (M00010)
* Citrate cycle, second carbon oxidation, 2-oxoglutarate => oxaloacetate (M00011)
* Gluconeogenesis, oxaloacetate => fructose-6P (M00003)
* Citrate cycle (TCA cycle, Krebs cycle) (M00009)
* Pyruvate oxidation, pyruvate => acetyl-CoA (M00307)
* Methylcitrate cycle (M00982)
